Peptidoglycan biosynthesis in Lactiplantibacillus plantarum
Subsystem of Lactobacillus plantarum strain P86 (Tjmoutinho/Lactobacillus), a genome-scale metabolic model of Lactiplantibacillus plantarum. It holds 7 reactions and 6 genes.
The model file names no subsystems; reactions are grouped by the subsystem or pathway that their identifiers have in BiGG, VMH, KEGG or MetaCyc, so a group may be only a fragment of its pathway.

- ATP + L-Lysine + UDP-N-acetylmuramoyl-L-alanyl-D-glutamate <-> ADP + Phosphate + H+ + UDP-N-acetylmuramoyl-L-alanyl-D-glutamyl-L-lysine in the cytosol. UDP-N-acetylmuramoyl-L-alanyl-D-glutamate:L-lysine gamma-ligase (ADP-forming) (EC 6.3.2.7), encoded by 1590_._333_._peg_._960.
- H2O + Bactoprenyl diphosphate -> Phosphate + 2 H+ + Undecaprenylphosphate in the cytosol. Undecaprenyl-diphosphate phosphohydrolase (EC 3.6.1.27), encoded by 1590_._333_._peg_._155.
- Undecaprenylphosphate + UDPMurAc(oyl-L-Ala-D-gamma-Glu-L-Lys-D-Ala-D-Ala) <-> UMP + MurAc(oyl-L-Ala-D-gamma-Glu-L-Lys-D-Ala-D-Ala)-diphospho- undecaprenol in the cytosol. UDPMurAc(oyl-L-Ala-D-gamma-Glu-L-Lys-D-Ala-D-Ala):undecaprenyl-phosphate phospho-N-acetylmuramoyl-pentapeptide-transferase (EC 2.7.8.13), encoded by 1590_._333_._peg_._2641.
- Undecaprenylphosphate + UDP-N-acetylmuramoyl-L-alanyl-D-glutamyl-6-carboxy-L-lysyl-D-alanyl- D-alanine <-> UMP + Undecaprenyl-diphospho-N-acetylmuramoyl-L-alanyl-D-glutamyl-meso-2-6-diaminopimeloyl-D-alanyl-D-alanine in the cytosol. UDP-N-acetylmuramoyl-L-alanyl-gamma-D-glutamyl-meso-2,6-diaminopimeloyl-D-alanyl-D-alanine:undecaprenyl-phosphate phospho-N-acetylmuramoyl-pentapeptide-transferase (EC 2.7.8.13), encoded by 1590_._333_._peg_._2641.
- UDP-N-acetylglucosamine + Undecaprenyl-diphospho-N-acetylmuramoyl-L-alanyl-D-glutamyl-meso-2-6-diaminopimeloyl-D-alanyl-D-alanine <-> UDP + Undecaprenyl-diphospho-N-acetylmuramoyl--N-acetylglucosamine-L-ala-D-glu-meso-2-6-diaminopimeloyl-D-ala-D-ala in the cytosol. UDP-N-acetyl-D-glucosamine:undecaprenyl-diphospho-N-acetylmuramoyl-L-alanyl-gamma-D-glutamyl-meso-2,6-diaminopimeloyl-D-alanyl-D-alanine 4-beta-N-acetylglucosaminlytransferase (EC 2.4.1.227), encoded by 1590_._333_._peg_._2639 or 1590_._333_._peg_._2977.
- UDP-N-acetylglucosamine + MurAc(oyl-L-Ala-D-gamma-Glu-L-Lys-D-Ala-D-Ala)-diphospho- undecaprenol <-> UDP + Undecaprenyl-diphospho-N-acetylmuramoyl-(N-acetylglucosamine)-L-alanyl-gamma-D-glutamyl-L-lysyl-D-alanyl-D-alanine in the cytosol. UDP-N-acetyl-D-glucosamine:N-acetyl-alpha-D-muramyl(oyl-L-Ala-gamma-D-Glu-L-Lys-D-Ala-D-Ala)-diphosphoundecaprenol 4-beta-N-acetylglucosaminlytransferase (EC 2.4.1.227), encoded by 1590_._333_._peg_._2639 or 1590_._333_._peg_._2977.
- ATP + NH3 + Undecaprenyl-diphospho-N-acetylmuramoyl-(N-acetylglucosamine)-L-alanyl-gamma-D-glutamyl-L-lysyl-D-alanyl-D-alanine -> ADP + Phosphate + H+ + Undecaprenyl-diphospho-N-acetylmuramoyl-(N-acetylglucosamine)-L-alanyl-D-isoglutaminyl-L-lysyl-D-alanyl-D-alanine in the cytosol. Undecaprenyl-diphospho-N-acetylmuramoyl-(N-acetylglucosamine)-L-alanyl-gamma-D-glutamyl-L-lysyl-D-alanyl-D-alanine:ammonia ligase (ADP-forming) (EC 6.3.5.-), encoded by 1590_._333_._peg_._970.